Glycerophospholipid metabolism in Ligilactobacillus salivarius
Subsystem of Lactobacillus salivarius strain KLA001 (Tjmoutinho/Lactobacillus), a genome-scale metabolic model of Ligilactobacillus salivarius. It holds 10 reactions and 9 genes.
The model file names no subsystems; reactions are grouped by the subsystem or pathway that their identifiers have in BiGG, VMH, KEGG or MetaCyc, so a group may be only a fragment of its pathway.

1. sn-Glycero-3-phosphocholine glycerophosphohydrolase, EC 3.1.4.2, 3.1.4.46
   H2O + Glycerophosphocholine => H+ + Glycerol-3-phosphate + Choline  (cytosol)
   Genes: 1624__SBML_DOTfSBML_DOT__peg_._1019 or 1624__SBML_DOTfSBML_DOT__peg_._777

2. sn-Glycerol-3-phosphate:NADP+ 2-oxidoreductase, EC 1.1.1.94
   NADP + Glycerol-3-phosphate <=> NADPH + H+ + Glycerone-phosphate  (cytosol)
   Genes: 1624__SBML_DOTfSBML_DOT__peg_._919 or 1624__SBML_DOTfSBML_DOT__peg_._919

3. sn-Glycerol-3-phosphate:NAD+ 2-oxidoreductase, EC 1.1.1.8, 1.1.1.94
   NAD + Glycerol-3-phosphate <=> NADH + H+ + Glycerone-phosphate  (cytosol)
   Genes: 1624__SBML_DOTfSBML_DOT__peg_._919 or 1624__SBML_DOTfSBML_DOT__peg_._919

4. Acyl-CoA:glycerone-phosphate O-acyltransferase, EC 2.3.1.42
   Glycerone-phosphate + Acyl-CoA <=> CoA + Acylglycerone phosphate  (cytosol)
   Genes: 1624__SBML_DOTfSBML_DOT__peg_._1020 or 1624__SBML_DOTfSBML_DOT__peg_._1026

5. sn-Glycerol-3-phosphate:(acceptor) 2-oxidoreductase, EC 1.1.5.3, 1.1.99.5
   FAD + H+ + Glycerol-3-phosphate <=> Glycerone-phosphate + FADH2  (cytosol)
   Genes: 1624__SBML_DOTfSBML_DOT__peg_._570

6. sn-Glycero-3-phosphoethanolamine glycerophosphohydrolase, EC 3.1.4.2, 3.1.4.46
   H2O + Glycerophosphoethanolamine <=> H+ + Glycerol-3-phosphate + Aminoethanol  (cytosol)
   Genes: 1624__SBML_DOTfSBML_DOT__peg_._1019 or 1624__SBML_DOTfSBML_DOT__peg_._777

7. CTP:sn-glycerol-3-phosphate cytidylyltransferase, EC 2.7.7.39
   CTP + Glycerol-3-phosphate => PPi + CDPglycerol  (cytosol)

8. ethanolamine ammonia-lyase (acetaldehyde-forming), EC 4.3.1.7
   Aminoethanol <=> NH3 + Acetaldehyde  (cytosol)
   Genes: 1624__SBML_DOTfSBML_DOT__peg_._1961

9. ATP:choline phosphotransferase, EC 2.7.1.32
   ATP + Choline <=> ADP + H+ + Phosphocholine  (cytosol)
   Genes: 1624__SBML_DOTfSBML_DOT__peg_._189

10. CTP:ethanolamine-phosphate cytidylyltransferase, EC 2.7.7.14
   CTP + Phosphoethanolamine <=> PPi + CDPethanolamine  (cytosol)
   Genes: 1624__SBML_DOTfSBML_DOT__peg_._1590